Model Exported from COBRA Toolbox (lzh0321/dMORP-different-pH): 6. Metabolism of other amino acids (part 9 of 11)
Organism: an organism or community that the file does not name
1529 reactions and 554 genes.

1107. xanthosine-5'-phosphate:ammonia ligase (AMP-forming)
   ATP [cytoplasm] + NH3 [cytoplasm] + XMP [cytoplasm] + 6.7249 prot-A0A8B4BZX6 [unknownCompartment3] => AMP [cytoplasm] + GMP [cytoplasm] + PPi [cytoplasm]
   Genes: SAMN02745208_02533

1108. xanthosine 5'-phosphate phosphohydrolase
   H2O [cytoplasm] + XMP [cytoplasm] + 0.0200242 prot-A0A8B4BX87 [unknownCompartment3] => Phosphate [cytoplasm] + Xanthosine [cytoplasm]
   Genes: SAMN02745208_01989

1109. xanthosine 5'-phosphate phosphohydrolase (reversible)
   Phosphate [cytoplasm] + Xanthosine [cytoplasm] + 0.0200242 prot-A0A8B4BX87 [unknownCompartment3] => H2O [cytoplasm] + XMP [cytoplasm]
   Genes: SAMN02745208_01989

1110. XMP:pyrophosphate phosphoribosyltransferase
   PRPP [cytoplasm] + XAN [cytoplasm] + 0.0381537 prot-A0A8B4BRZ3 [unknownCompartment3] => PPi [cytoplasm] + XMP [cytoplasm]
   Genes: SAMN02745208_01007

1111. xanthine:H+ symporter XanQ;xanthine:H+ symporter XanP (reversible)
   H+ [cytoplasm] + XAN [cytoplasm] + 0.264514 prot-A0A8B4BSQ5 [unknownCompartment3] => H+ [extracellular] + XAN [extracellular]
   Genes: SAMN02745208_00284

1112. xanthine:H+ symporter XanQ;xanthine:H+ symporter XanP
   H+ [extracellular] + XAN [extracellular] + 0.264514 prot-A0A8B4BSQ5 [unknownCompartment3] => H+ [cytoplasm] + XAN [cytoplasm]
   Genes: SAMN02745208_00284

1113. thymidine phosphorylase (reversible)
   Thymine [cytoplasm] + deoxyribose-1-phosphate [cytoplasm] + 0.007215 prot-A0A8B4BUE9 [unknownCompartment3] => Phosphate [cytoplasm] + Thymidine [cytoplasm]
   Genes: SAMN02745208_01175

1114. ATP:thymidine 5-phosphotransferase
   ATP [cytoplasm] + Thymidine [cytoplasm] + 0.0218262 prot-A0A8B4BWR6 [unknownCompartment3] => ADP [cytoplasm] + dTMP [cytoplasm]
   Genes: SAMN02745208_02685

1115. thymidine phosphorylase
   Phosphate [cytoplasm] + Thymidine [cytoplasm] + 0.007215 prot-A0A8B4BUE9 [unknownCompartment3] => Thymine [cytoplasm] + deoxyribose-1-phosphate [cytoplasm]
   Genes: SAMN02745208_01175

1116. (R)-5,6-dihydrothymine:NAD+ oxidoreductase (reversible)
   H+ [cytoplasm] + NADH [cytoplasm] + Thymine [cytoplasm] + 0.155287 prot_standard [unknownCompartment3] => (R)-5-6-Dihydrothymine [cytoplasm] + NAD [cytoplasm]

1117. (R)-5,6-dihydrothymine amidohydrolase
   (R)-5-6-Dihydrothymine [cytoplasm] + H2O [cytoplasm] + 0.155287 prot_standard [unknownCompartment3] => (R)-3-Ureidoisobutyrate [cytoplasm]

1118. (R)-5,6-dihydrothymine amidohydrolase (reversible)
   (R)-3-Ureidoisobutyrate [cytoplasm] + 0.155287 prot_standard [unknownCompartment3] => (R)-5-6-Dihydrothymine [cytoplasm] + H2O [cytoplasm]

1119. (R)-5,6-dihydrothymine:NAD+ oxidoreductase
   (R)-5-6-Dihydrothymine [cytoplasm] + NAD [cytoplasm] + 0.155287 prot_standard [unknownCompartment3] => H+ [cytoplasm] + NADH [cytoplasm] + Thymine [cytoplasm]

1120. (R)-3-ureidoisobutyrate amidohydrolase
   (R)-3-Ureidoisobutyrate [cytoplasm] + H2O [cytoplasm] + 0.155287 prot_standard [unknownCompartment3] => (R)-3-Amino-2-methylpropanoate [cytoplasm] + CO2 [cytoplasm] + NH3 [cytoplasm]

1121. (R)-3-ureidoisobutyrate amidohydrolase (reversible)
   (R)-3-Amino-2-methylpropanoate [cytoplasm] + CO2 [cytoplasm] + NH3 [cytoplasm] + 0.155287 prot_standard [unknownCompartment3] => (R)-3-Ureidoisobutyrate [cytoplasm] + H2O [cytoplasm]

1122. Sedoheptulose-7-phosphate:D-glyceraldehyde-3-phosphate (reversible)
   D-Xylulose5-phosphate [cytoplasm] + Ribose-5-phosphate [cytoplasm] + 2.86798 prot-A0A8B4BSP5 [unknownCompartment3] => Glyceraldehyde3-phosphate [cytoplasm] + Sedoheptulose7-phosphate [cytoplasm]
   Genes: SAMN02745208_00274

1123. ATP:Sedoheptulose 7-phosphate 1-phosphotransferase
   ATP [cytoplasm] + Sedoheptulose7-phosphate [cytoplasm] + 0.0266495 prot-A0A8B4BQN2 [unknownCompartment3] => ADP [cytoplasm] + D-Sedoheptulose-1-7-bisphosphate [cytoplasm]
   Genes: SAMN02745208_00148

1124. Ribonucleotide reductase: GDP
   GDP [cytoplasm] + Thioredoxin [cytoplasm] + 1.83917 prot-A0A8B4BSZ0 [unknownCompartment3] => H2O [cytoplasm] + Thioredoxin-disulfide [cytoplasm] + dGDP [cytoplasm]
   Genes: SAMN02745208_00969

1125. Ribonucleotide reductase: GDP
   GDP [cytoplasm] + Thioredoxin [cytoplasm] + 0.861434 prot-A0A8B4BSK6 [unknownCompartment3] => H2O [cytoplasm] + Thioredoxin-disulfide [cytoplasm] + dGDP [cytoplasm]
   Genes: SAMN02745208_00967

1126. TRDR (reversible)
   NADP [cytoplasm] + Thioredoxin [cytoplasm] + 0.00730662 prot-A0A8B4BQD7 [unknownCompartment3] => H+ [cytoplasm] + NADPH [cytoplasm] + Thioredoxin-disulfide [cytoplasm]
   Genes: SAMN02745208_00562

1127. TRDR (reversible)
   NADP [cytoplasm] + Thioredoxin [cytoplasm] + 0.00728761 prot-A0A8B4BUB0 [unknownCompartment3] => H+ [cytoplasm] + NADPH [cytoplasm] + Thioredoxin-disulfide [cytoplasm]
   Genes: SAMN02745208_00620

1128. TRDR (reversible)
   NADP [cytoplasm] + Thioredoxin [cytoplasm] + 0.00786239 prot-A0A8B4BR71 [unknownCompartment3] => H+ [cytoplasm] + NADPH [cytoplasm] + Thioredoxin-disulfide [cytoplasm]
   Genes: SAMN02745208_00355

1129. TRDR (reversible)
   NADP [cytoplasm] + Thioredoxin [cytoplasm] + 0.00415641 prot-A0A8B4BYQ3 [unknownCompartment3] => H+ [cytoplasm] + NADPH [cytoplasm] + Thioredoxin-disulfide [cytoplasm]
   Genes: SAMN02745208_03065

1130. 2-Deoxyuridine 5-diphosphate:oxidized-thioredoxin
   Thioredoxin [cytoplasm] + UDP [cytoplasm] + 2.07862 prot-A0A8B4BSW8 [unknownCompartment3] => H2O [cytoplasm] + Thioredoxin-disulfide [cytoplasm] + dUDP [cytoplasm]
   Genes: SAMN02745208_01158

1131. 2-Deoxyuridine 5-diphosphate:oxidized-thioredoxin
   Thioredoxin [cytoplasm] + UDP [cytoplasm] + 1.83917 prot-A0A8B4BSZ0 [unknownCompartment3] => H2O [cytoplasm] + Thioredoxin-disulfide [cytoplasm] + dUDP [cytoplasm]
   Genes: SAMN02745208_00969

1132. 2-Deoxyuridine 5-diphosphate:oxidized-thioredoxin
   Thioredoxin [cytoplasm] + UDP [cytoplasm] + 0.861434 prot-A0A8B4BSK6 [unknownCompartment3] => H2O [cytoplasm] + Thioredoxin-disulfide [cytoplasm] + dUDP [cytoplasm]
   Genes: SAMN02745208_00967

1133. APSPTi
   APS [cytoplasm] + Thioredoxin [cytoplasm] + 2.51324 prot-A0A0B5X5D8 [unknownCompartment3] => AMP [cytoplasm] + H+ [cytoplasm] + Sulfite [cytoplasm] + Thioredoxin-disulfide [cytoplasm]
   Genes: SAMN02745208_03044

1134. APSPTi
   APS [cytoplasm] + Thioredoxin [cytoplasm] + 2.26315 prot-A0A8B4BW18 [unknownCompartment3] => AMP [cytoplasm] + H+ [cytoplasm] + Sulfite [cytoplasm] + Thioredoxin-disulfide [cytoplasm]
   Genes: SAMN02745208_01860

1135. methionine sulfoxide reductase;methionine-S-sulfoxide reductase
   L-Methionine-S-oxide [cytoplasm] + Thioredoxin [cytoplasm] + 3026.93 prot-A0A8B4BQX6 [unknownCompartment3] => H2O [cytoplasm] + L-Methionine [cytoplasm] + Thioredoxin-disulfide [cytoplasm]
   Genes: SAMN02745208_00176

1136. O-acetyl-L-homoserine acetate-lyase (L-homocysteine forming)
   O-Acetyl-L-homoserine [cytoplasm] + Thioredoxin [cytoplasm] + Thiosulfate [cytoplasm] + 0.108629 prot-A0A8B4BT62 [unknownCompartment3] => Acetate [cytoplasm] + L-Homocysteine [cytoplasm] + Sulfite [cytoplasm] + Thioredoxin-disulfide [cytoplasm]
   Genes: SAMN02745208_01240

1137. O-acetyl-L-homoserine acetate-lyase (L-homocysteine forming)
   O-Acetyl-L-homoserine [cytoplasm] + Thioredoxin [cytoplasm] + Thiosulfate [cytoplasm] + 0.106508 prot-A0A8B4BVG9 [unknownCompartment3] => Acetate [cytoplasm] + L-Homocysteine [cytoplasm] + Sulfite [cytoplasm] + Thioredoxin-disulfide [cytoplasm]
   Genes: SAMN02745208_02202

1138. ATP: 4-(Cytidine 5-diphospho)-2-C-methyl-D-erythritol
   4-cytidine5-diphospho-2-C-methyl-D-erythritol [cytoplasm] + ATP [cytoplasm] + 0.434468 prot-A0A8B4BSK1 [unknownCompartment3] => 2-phospho-4-cytidine5-diphospho-2-C-methyl-D-erythritol [cytoplasm] + ADP [cytoplasm]
   Genes: SAMN02745208_01031

1139. 2-Phospho-4-(cytidine 5-diphospho)-2-C-methyl-D-erythritol
   2-phospho-4-cytidine5-diphospho-2-C-methyl-D-erythritol [cytoplasm] + 1.74033 prot-A0A8B4BWZ3 [unknownCompartment3] => 2-C-methyl-D-erythritol2-4-cyclodiphosphate [cytoplasm] + CMP [cytoplasm]
   Genes: SAMN02745208_02547

1140. MECDPDH
   2-C-methyl-D-erythritol2-4-cyclodiphosphate [cytoplasm] + H+ [cytoplasm] + NADH [cytoplasm] + 80.2629 prot-A0A8B4BTD2 [unknownCompartment3] => 1-Hydroxy-2-methyl-2-butenyl-4-diphosphate [cytoplasm] + H2O [cytoplasm] + NAD [cytoplasm]
   Genes: SAMN02745208_01125

1141. isopentenyl-diphosphate:NAD(P)+ oxidoreductase
   1-Hydroxy-2-methyl-2-butenyl-4-diphosphate [cytoplasm] + H+ [cytoplasm] + NADPH [cytoplasm] + 0.204493 prot-A0A8B4BTC3 [unknownCompartment3] => H2O [cytoplasm] + Isopentenyldiphosphate [cytoplasm] + NADP [cytoplasm]
   Genes: SAMN02745208_01115

1142. Isopentenyl-diphosphate delta3-delta2-isomerase
   Isopentenyldiphosphate [cytoplasm] + 0.000373207 prot-A0A8B4BUK4 [unknownCompartment3] => DMAPP [cytoplasm]
   Genes: SAMN02745208_00934

1143. Isopentenyl-diphosphate delta3-delta2-isomerase (reversible)
   DMAPP [cytoplasm] + 0.000373207 prot-A0A8B4BUK4 [unknownCompartment3] => Isopentenyldiphosphate [cytoplasm]
   Genes: SAMN02745208_00934

1144. Dimethylallyl-diphosphate:isopentenyl-diphosphate
   DMAPP [cytoplasm] + Isopentenyldiphosphate [cytoplasm] + 6.20655 prot-A0A8B4BTF1 [unknownCompartment3] => Geranyldiphosphate [cytoplasm] + PPi [cytoplasm]
   Genes: SAMN02745208_01523

1145. Geranyl-diphosphate:isopentenyl-diphosphate geranyltrans-transferase
   Geranyldiphosphate [cytoplasm] + Isopentenyldiphosphate [cytoplasm] + 0.199751 prot-A0A8B4BTF1 [unknownCompartment3] => Farnesyldiphosphate [cytoplasm] + PPi [cytoplasm]
   Genes: SAMN02745208_01523

1146. trans,trans-Farnesyl-diphosphate:isopentenyl-diphosphate
   Farnesyldiphosphate [cytoplasm] + Isopentenyldiphosphate [cytoplasm] + 2.63308 prot-A0A8B4BTF1 [unknownCompartment3] => Geranylgeranyl-diphosphate [cytoplasm] + PPi [cytoplasm]
   Genes: SAMN02745208_01523

1147. di-trans,poly-cis-Decaprenyl-diphosphate:isopentenyl-diphosphate
   Farnesyldiphosphate [cytoplasm] + 8 Isopentenyldiphosphate [cytoplasm] + 0.760665 prot-A0A8B4BQ69 [unknownCompartment3] => Bactoprenyl-diphosphate [cytoplasm] + 8 PPi [cytoplasm]
   Genes: SAMN02745208_00099

1148. Undecaprenyl-diphosphate phosphohydrolase
   Bactoprenyl-diphosphate [cytoplasm] + H2O [cytoplasm] + 0.0294751 prot-A0A8B4BTR3 [unknownCompartment3] => Phosphate [cytoplasm] + Undecaprenylphosphate [cytoplasm]
   Genes: SAMN02745208_01455

1149. Undecaprenyl-diphosphate phosphohydrolase
   Bactoprenyl-diphosphate [cytoplasm] + H2O [cytoplasm] + 0.0205862 prot-A0A8B4BYU6 [unknownCompartment3] => Phosphate [cytoplasm] + Undecaprenylphosphate [cytoplasm]
   Genes: SAMN02745208_02753

1150. heptaprenyl diphosphate synthase
   Farnesyldiphosphate [cytoplasm] + 4 Isopentenyldiphosphate [cytoplasm] + 0.178064 prot-A0A8B4BPX0 [unknownCompartment3] + 0.207651 prot-A0A8B4BTG6 [unknownCompartment3] => 4 PPi [cytoplasm] + all-trans-Heptaprenyl-diphosphate [cytoplasm]
   Genes: SAMN02745208_00337 and SAMN02745208_00339

1151. rxn12008
   Isopentenyldiphosphate [cytoplasm] + all-trans-Heptaprenyl-diphosphate [cytoplasm] + 16.1727 prot-A0A8B4BPX0 [unknownCompartment3] + 18.8599 prot-A0A8B4BTG6 [unknownCompartment3] => Farnesylfarnesylgeraniol [cytoplasm] + PPi [cytoplasm]
   Genes: SAMN02745208_00337 and SAMN02745208_00339

1152. trans-hexaprenyltranstransferase
   Isopentenyldiphosphate [cytoplasm] + all-trans-Hexaprenyl-diphosphate [cytoplasm] + 16.4264 prot-A0A8B4BPX0 [unknownCompartment3] + 19.1558 prot-A0A8B4BTG6 [unknownCompartment3] => PPi [cytoplasm] + all-trans-Heptaprenyl-diphosphate [cytoplasm]
   Genes: SAMN02745208_00337 and SAMN02745208_00339

1153. dimethyallyl diphosphate:NADP+ oxidoreductase
   1-Hydroxy-2-methyl-2-butenyl-4-diphosphate [cytoplasm] + H+ [cytoplasm] + NADPH [cytoplasm] + 0.204493 prot-A0A8B4BTC3 [unknownCompartment3] => DMAPP [cytoplasm] + H2O [cytoplasm] + NADP [cytoplasm]
   Genes: SAMN02745208_01115

1154. R0459
   H2O [cytoplasm] + L-Histidinol-phosphate [cytoplasm] + 0.00283126 prot-A0A8B4BUC3 [unknownCompartment3] => L-Histidinol [cytoplasm] + Phosphate [cytoplasm]
   Genes: SAMN02745208_00640

1155. L-Histidinol:NAD+ oxidoreductase
   L-Histidinol [cytoplasm] + NAD [cytoplasm] + 0.364706 prot-A0A8B4BTQ7 [unknownCompartment3] => H+ [cytoplasm] + L-Histidinal [cytoplasm] + NADH [cytoplasm]
   Genes: SAMN02745208_00641

1156. L-Histidinal:NAD+ oxidoreductase
   H2O [cytoplasm] + L-Histidinal [cytoplasm] + NAD [cytoplasm] + 1.36667 prot-A0A8B4BTQ7 [unknownCompartment3] => H+ [cytoplasm] + L-Histidine [cytoplasm] + NADH [cytoplasm]
   Genes: SAMN02745208_00641

1157. RXN-8001
   H2O [cytoplasm] + L-Histidinol [cytoplasm] + 2 NAD [cytoplasm] + 0.364706 prot-A0A8B4BTQ7 [unknownCompartment3] => 2 H+ [cytoplasm] + L-Histidine [cytoplasm] + 2 NADH [cytoplasm]
   Genes: SAMN02745208_00641

1158. 2,3-Dihydroxy-3-methylbutanoate:NADP+ oxidoreductase (isomerizing) (reversible)
   2-3-Dihydroxy-isovalerate [cytoplasm] + NADP [cytoplasm] + 0.133816 prot-A0A8B4BU23 [unknownCompartment3] => (S)-2-Acetolactate [cytoplasm] + H+ [cytoplasm] + NADPH [cytoplasm]
   Genes: SAMN02745208_00707

1159. (R)-Mevalonate:NAD+ oxidoreductase (CoA-acetylating)
   2 H+ [cytoplasm] + HMG-CoA [cytoplasm] + 2 NADH [cytoplasm] + 0.39527 prot-A0A8B4BUM2 [unknownCompartment3] => (R)-Mevalonate [cytoplasm] + CoA [cytoplasm] + 2 NAD [cytoplasm]
   Genes: SAMN02745208_00993

1160. (R)-Mevalonate:NAD+ oxidoreductase (CoA-acetylating) (reversible)
   (R)-Mevalonate [cytoplasm] + CoA [cytoplasm] + 2 NAD [cytoplasm] + 0.322526 prot-A0A8B4BUM2 [unknownCompartment3] => 2 H+ [cytoplasm] + HMG-CoA [cytoplasm] + 2 NADH [cytoplasm]
   Genes: SAMN02745208_00993

1161. ATP:(R)-mevalonate 5-phosphotransferase
   (R)-Mevalonate [cytoplasm] + ATP [cytoplasm] + 0.0612032 prot-A0A8B4BY11 [unknownCompartment3] => (R)-5-Phosphomevalonate [cytoplasm] + ADP [cytoplasm]
   Genes: SAMN02745208_01876

1162. ATP:(R)-5-phosphomevalonate phosphotransferase
   (R)-5-Phosphomevalonate [cytoplasm] + ATP [cytoplasm] + 3.17712 prot-A0A8B4BUQ2 [unknownCompartment3] => (R)-5-Diphosphomevalonate [cytoplasm] + ADP [cytoplasm]
   Genes: SAMN02745208_01878

1163. ATP:(R)-5-diphosphomevalonate carboxy-lyase (dehydrating)
   (R)-5-Diphosphomevalonate [cytoplasm] + ATP [cytoplasm] + 1.67401 prot-A0A8B4BWY0 [unknownCompartment3] => ADP [cytoplasm] + CO2 [cytoplasm] + Isopentenyldiphosphate [cytoplasm] + Phosphate [cytoplasm]
   Genes: SAMN02745208_01877

1164. 2-methylacetoacetyl-coenzyme A reductase;3-hydroxy-2-methylbutyryl-CoA dehydrogenase (reversible)
   2-Methylacetoacetyl-CoA [cytoplasm] + H+ [cytoplasm] + NADH [cytoplasm] + 0.289031 prot-A0A8B4BW45 [unknownCompartment3] => (S)-3-Hydroxy-2-methylbutyryl-CoA [cytoplasm] + NAD [cytoplasm]
   Genes: SAMN02745208_02428

1165. 2-methylacetoacetyl-coenzyme A reductase;3-hydroxy-2-methylbutyryl-CoA dehydrogenase
   (S)-3-Hydroxy-2-methylbutyryl-CoA [cytoplasm] + NAD [cytoplasm] + 0.357724 prot-A0A8B4BW45 [unknownCompartment3] => 2-Methylacetoacetyl-CoA [cytoplasm] + H+ [cytoplasm] + NADH [cytoplasm]
   Genes: SAMN02745208_02428

1166. 2-methylacetoacetyl-coenzyme A reductase;3-hydroxy-2-methylbutyryl-CoA dehydrogenase (reversible)
   2-Methylacetoacetyl-CoA [cytoplasm] + H+ [cytoplasm] + NADH [cytoplasm] + 1.35256 prot-A0A8B4BV79 [unknownCompartment3] => (S)-3-Hydroxy-2-methylbutyryl-CoA [cytoplasm] + NAD [cytoplasm]
   Genes: SAMN02745208_01977

1167. 2-methylacetoacetyl-coenzyme A reductase;3-hydroxy-2-methylbutyryl-CoA dehydrogenase
   (S)-3-Hydroxy-2-methylbutyryl-CoA [cytoplasm] + NAD [cytoplasm] + 1.4988 prot-A0A8B4BV79 [unknownCompartment3] => 2-Methylacetoacetyl-CoA [cytoplasm] + H+ [cytoplasm] + NADH [cytoplasm]
   Genes: SAMN02745208_01977

1168. tiglyl-CoA hydrase;2-methyl-3-hydroxybutyryl-CoA hydro-lyase
   (S)-3-Hydroxy-2-methylbutyryl-CoA [cytoplasm] + 0.00136693 prot-A0A8B4BUK0 [unknownCompartment3] => 2-Methylbut-2-enoyl-CoA [cytoplasm] + H2O [cytoplasm]
   Genes: SAMN02745208_01776

1169. tiglyl-CoA hydrase;2-methyl-3-hydroxybutyryl-CoA hydro-lyase (reversible)
   2-Methylbut-2-enoyl-CoA [cytoplasm] + H2O [cytoplasm] + 0.00136693 prot-A0A8B4BUK0 [unknownCompartment3] => (S)-3-Hydroxy-2-methylbutyryl-CoA [cytoplasm]
   Genes: SAMN02745208_01776

1170. tiglyl-CoA hydrase;2-methyl-3-hydroxybutyryl-CoA hydro-lyase
   (S)-3-Hydroxy-2-methylbutyryl-CoA [cytoplasm] + 0.00140242 prot-A0A8B4BU05 [unknownCompartment3] => 2-Methylbut-2-enoyl-CoA [cytoplasm] + H2O [cytoplasm]
   Genes: SAMN02745208_00539

1171. tiglyl-CoA hydrase;2-methyl-3-hydroxybutyryl-CoA hydro-lyase (reversible)
   2-Methylbut-2-enoyl-CoA [cytoplasm] + H2O [cytoplasm] + 0.00140242 prot-A0A8B4BU05 [unknownCompartment3] => (S)-3-Hydroxy-2-methylbutyryl-CoA [cytoplasm]
   Genes: SAMN02745208_00539

1172. 2-deoxy-D-ribose 1-phosphate 1,5-phosphomutase (reversible)
   deoxyribose-5-phosphate [cytoplasm] + 0.0712219 prot-A0A8B4BT22 [unknownCompartment3] => deoxyribose-1-phosphate [cytoplasm]
   Genes: SAMN02745208_01176

1173. S-(5-deoxy-D-ribos-5-yl)-L-homocysteine homocysteine-lyase
   S-Ribosyl-homocysteine [cytoplasm] + 7.69965 prot-A0A8B4BV29 [unknownCompartment3] => 4-5-dihydroxy-2-3-pentanedione [cytoplasm] + L-Homocysteine [cytoplasm]
   Genes: SAMN02745208_01927

1174. LL-2,6-Diaminoheptanedioate 2-epimerase
   LL-2-6-Diaminopimelate [cytoplasm] + 0.0792491 prot-A0A8B4BQL5 [unknownCompartment3] => meso-2-6-Diaminopimelate [cytoplasm]
   Genes: SAMN02745208_00005

1175. meso-2,6-Diaminoheptanedioate carboxy-lyase
   meso-2-6-Diaminopimelate [cytoplasm] + 0.952822 prot-A0A8B4BWI3 [unknownCompartment3] => CO2 [cytoplasm] + L-Lysine [cytoplasm]
   Genes: SAMN02745208_01393

1176. L-Lysine carboxy-lyase
   L-Lysine [cytoplasm] + 0.495009 prot-A0A8B4BRD2 [unknownCompartment3] => CO2 [cytoplasm] + Cadaverine [cytoplasm]
   Genes: SAMN02745208_00424

1177. LL-2,6-Diaminoheptanedioate 2-epimerase (reversible)
   meso-2-6-Diaminopimelate [cytoplasm] + 0.0792491 prot-A0A8B4BQL5 [unknownCompartment3] => LL-2-6-Diaminopimelate [cytoplasm]
   Genes: SAMN02745208_00005

1178. tetradecanoyl-CoA:electron-transfer flavoprotein 2,3-oxidoreductase
   FAD [cytoplasm] + Tetradecanoyl-CoA [cytoplasm] + 2.14699 prot-A0A8B4BSC7 [unknownCompartment3] => FADH2 [cytoplasm] + trans-Tetradec-2-enoyl-CoA [cytoplasm]
   Genes: SAMN02745208_00950

1179. tetradecanoyl-CoA:electron-transfer flavoprotein 2,3-oxidoreductase (reversible)
   FADH2 [cytoplasm] + trans-Tetradec-2-enoyl-CoA [cytoplasm] + 0.360839 prot-A0A8B4BSC7 [unknownCompartment3] => FAD [cytoplasm] + Tetradecanoyl-CoA [cytoplasm]
   Genes: SAMN02745208_00950

1180. (S)-3-Hydroxytetradecanoyl-CoA hydro-lyase (reversible)
   H2O [cytoplasm] + trans-Tetradec-2-enoyl-CoA [cytoplasm] + 0.00136693 prot-A0A8B4BUK0 [unknownCompartment3] => (S)-3-Hydroxytetradecanoyl-CoA [cytoplasm]
   Genes: SAMN02745208_01776

1181. (S)-3-Hydroxytetradecanoyl-CoA:NAD+ oxidoreductase
   (S)-3-Hydroxytetradecanoyl-CoA [cytoplasm] + NAD [cytoplasm] + 0.000194335 prot-A0A8B4BW45 [unknownCompartment3] => 3-Oxotetradecanoyl-CoA [cytoplasm] + H+ [cytoplasm] + NADH [cytoplasm]
   Genes: SAMN02745208_02428

1182. (S)-3-Hydroxytetradecanoyl-CoA:NAD+ oxidoreductase (reversible)
   3-Oxotetradecanoyl-CoA [cytoplasm] + H+ [cytoplasm] + NADH [cytoplasm] + 0.0173377 prot-A0A8B4BW45 [unknownCompartment3] => (S)-3-Hydroxytetradecanoyl-CoA [cytoplasm] + NAD [cytoplasm]
   Genes: SAMN02745208_02428

1183. (S)-3-Hydroxytetradecanoyl-CoA:NAD+ oxidoreductase
   (S)-3-Hydroxytetradecanoyl-CoA [cytoplasm] + NAD [cytoplasm] + 0.000532723 prot-A0A8B4BV79 [unknownCompartment3] => 3-Oxotetradecanoyl-CoA [cytoplasm] + H+ [cytoplasm] + NADH [cytoplasm]
   Genes: SAMN02745208_01977

1184. (S)-3-Hydroxytetradecanoyl-CoA:NAD+ oxidoreductase (reversible)
   3-Oxotetradecanoyl-CoA [cytoplasm] + H+ [cytoplasm] + NADH [cytoplasm] + 0.0475272 prot-A0A8B4BV79 [unknownCompartment3] => (S)-3-Hydroxytetradecanoyl-CoA [cytoplasm] + NAD [cytoplasm]
   Genes: SAMN02745208_01977

1185. (S)-3-Hydroxytetradecanoyl-CoA hydro-lyase
   (S)-3-Hydroxytetradecanoyl-CoA [cytoplasm] + 0.00136693 prot-A0A8B4BUK0 [unknownCompartment3] => H2O [cytoplasm] + trans-Tetradec-2-enoyl-CoA [cytoplasm]
   Genes: SAMN02745208_01776

1186. (S)-3-Hydroxyhexadecanoyl-CoA hydro-lyase
   (S)-3-Hydroxyhexadecanoyl-CoA [cytoplasm] + 0.00136693 prot-A0A8B4BUK0 [unknownCompartment3] => H2O [cytoplasm] + trans-Hexadec-2-enoyl-CoA [cytoplasm]
   Genes: SAMN02745208_01776

1187. palmitoyl-CoA:electron-transfer flavoprotein 2,3-oxidoreductase (reversible)
   FADH2 [cytoplasm] + trans-Hexadec-2-enoyl-CoA [cytoplasm] + 0.360839 prot-A0A8B4BSC7 [unknownCompartment3] => FAD [cytoplasm] + Palmitoyl-CoA [cytoplasm]
   Genes: SAMN02745208_00950

1188. palmitoyl-CoA:electron-transfer flavoprotein 2,3-oxidoreductase
   FAD [cytoplasm] + Palmitoyl-CoA [cytoplasm] + 0.360839 prot-A0A8B4BSC7 [unknownCompartment3] => FADH2 [cytoplasm] + trans-Hexadec-2-enoyl-CoA [cytoplasm]
   Genes: SAMN02745208_00950

1189. (S)-3-Hydroxyhexadecanoyl-CoA hydro-lyase (reversible)
   H2O [cytoplasm] + trans-Hexadec-2-enoyl-CoA [cytoplasm] + 0.00136693 prot-A0A8B4BUK0 [unknownCompartment3] => (S)-3-Hydroxyhexadecanoyl-CoA [cytoplasm]
   Genes: SAMN02745208_01776

1190. palmitoyl-CoA hydrolase;Acyl-coenzyme A thioesterase 8;acyl-coenzyme A thioester hydrolase;Cytosolic acyl coenzyme A thioester hydrolase-like;palmitoyl-CoA thioesterase
   H2O [cytoplasm] + Palmitoyl-CoA [cytoplasm] + 0.0542447 prot-A0A8B4BX60 [unknownCompartment3] => CoA [cytoplasm] + Hexadecanoic-acid [cytoplasm]
   Genes: SAMN02745208_01959

1191. Hexadecanoic_acid:CoA ligase (AMP-forming)
   ATP [cytoplasm] + CoA [cytoplasm] + Hexadecanoic-acid [cytoplasm] + 545.057 prot-A0A8B4BST9 [unknownCompartment3] => AMP [cytoplasm] + PPi [cytoplasm] + Palmitoyl-CoA [cytoplasm]
   Genes: SAMN02745208_00504

1192. Hexadecanoic_acid:CoA ligase (AMP-forming)
   ATP [cytoplasm] + CoA [cytoplasm] + Hexadecanoic-acid [cytoplasm] + 538.4 prot-A0A8B4BW49 [unknownCompartment3] => AMP [cytoplasm] + PPi [cytoplasm] + Palmitoyl-CoA [cytoplasm]
   Genes: SAMN02745208_01582

1193. Hexadecanoic_acid:CoA ligase (AMP-forming)
   ATP [cytoplasm] + CoA [cytoplasm] + Hexadecanoic-acid [cytoplasm] + 609.473 prot-A0A8B4BV57 [unknownCompartment3] => AMP [cytoplasm] + PPi [cytoplasm] + Palmitoyl-CoA [cytoplasm]
   Genes: SAMN02745208_01778

1194. (S)-Hydroxyhexanoyl-CoA hydro-lyase
   (S)-Hydroxyhexanoyl-CoA [cytoplasm] + 0.00136693 prot-A0A8B4BUK0 [unknownCompartment3] => H2O [cytoplasm] + trans-Hex-2-enoyl-CoA [cytoplasm]
   Genes: SAMN02745208_01776

1195. (S)-Hydroxyhexanoyl-CoA hydro-lyase (reversible)
   H2O [cytoplasm] + trans-Hex-2-enoyl-CoA [cytoplasm] + 0.00136693 prot-A0A8B4BUK0 [unknownCompartment3] => (S)-Hydroxyhexanoyl-CoA [cytoplasm]
   Genes: SAMN02745208_01776

1196. hexanoyl-CoA:electron-transfer flavoprotein 2,3-oxidoreductase (reversible)
   FADH2 [cytoplasm] + trans-Hex-2-enoyl-CoA [cytoplasm] + 0.360839 prot-A0A8B4BSC7 [unknownCompartment3] => FAD [cytoplasm] + Hexanoyl-CoA [cytoplasm]
   Genes: SAMN02745208_00950

1197. hexanoyl-CoA:electron-transfer flavoprotein 2,3-oxidoreductase
   FAD [cytoplasm] + Hexanoyl-CoA [cytoplasm] + 0.412883 prot-A0A8B4BSC7 [unknownCompartment3] => FADH2 [cytoplasm] + trans-Hex-2-enoyl-CoA [cytoplasm]
   Genes: SAMN02745208_00950

1198. (S)-hydroxyoctanoyl-CoA:NAD+ oxidoreductase (reversible)
   3-Oxooctanoyl-CoA [cytoplasm] + H+ [cytoplasm] + NADH [cytoplasm] + 0.0173377 prot-A0A8B4BW45 [unknownCompartment3] => (S)-3-Hydroxyoctanoyl-CoA [cytoplasm] + NAD [cytoplasm]
   Genes: SAMN02745208_02428

1199. (S)-hydroxyoctanoyl-CoA:NAD+ oxidoreductase
   (S)-3-Hydroxyoctanoyl-CoA [cytoplasm] + NAD [cytoplasm] + 0.000194335 prot-A0A8B4BW45 [unknownCompartment3] => 3-Oxooctanoyl-CoA [cytoplasm] + H+ [cytoplasm] + NADH [cytoplasm]
   Genes: SAMN02745208_02428

1200. (S)-hydroxyoctanoyl-CoA:NAD+ oxidoreductase (reversible)
   3-Oxooctanoyl-CoA [cytoplasm] + H+ [cytoplasm] + NADH [cytoplasm] + 0.0475272 prot-A0A8B4BV79 [unknownCompartment3] => (S)-3-Hydroxyoctanoyl-CoA [cytoplasm] + NAD [cytoplasm]
   Genes: SAMN02745208_01977

1201. (S)-hydroxyoctanoyl-CoA:NAD+ oxidoreductase
   (S)-3-Hydroxyoctanoyl-CoA [cytoplasm] + NAD [cytoplasm] + 0.000532723 prot-A0A8B4BV79 [unknownCompartment3] => 3-Oxooctanoyl-CoA [cytoplasm] + H+ [cytoplasm] + NADH [cytoplasm]
   Genes: SAMN02745208_01977

1202. (S)-Hydroxyoctanoyl-CoA hydro-lyase
   (S)-3-Hydroxyoctanoyl-CoA [cytoplasm] + 0.00136693 prot-A0A8B4BUK0 [unknownCompartment3] => H2O [cytoplasm] + trans-Oct-2-enoyl-CoA [cytoplasm]
   Genes: SAMN02745208_01776

1203. octanoyl-CoA:electron-transfer flavoprotein 2-oxidoreductase (reversible)
   FADH2 [cytoplasm] + trans-Oct-2-enoyl-CoA [cytoplasm] + 0.360839 prot-A0A8B4BSC7 [unknownCompartment3] => FAD [cytoplasm] + Octanoyl-CoA [cytoplasm]
   Genes: SAMN02745208_00950

1204. octanoyl-CoA:electron-transfer flavoprotein 2-oxidoreductase
   FAD [cytoplasm] + Octanoyl-CoA [cytoplasm] + 0.360839 prot-A0A8B4BSC7 [unknownCompartment3] => FADH2 [cytoplasm] + trans-Oct-2-enoyl-CoA [cytoplasm]
   Genes: SAMN02745208_00950

1205. (S)-Hydroxyoctanoyl-CoA hydro-lyase (reversible)
   H2O [cytoplasm] + trans-Oct-2-enoyl-CoA [cytoplasm] + 0.00136693 prot-A0A8B4BUK0 [unknownCompartment3] => (S)-3-Hydroxyoctanoyl-CoA [cytoplasm]
   Genes: SAMN02745208_01776

1206. decanoyl-CoA:electron-transfer flavoprotein 2,3-oxidoreductase
   Decanoyl-CoA [cytoplasm] + FAD [cytoplasm] + 1.10102 prot-A0A8B4BSC7 [unknownCompartment3] => FADH2 [cytoplasm] + trans-Dec-2-enoyl-CoA [cytoplasm]
   Genes: SAMN02745208_00950

1207. (S)-Hydroxydecanoyl-CoA hydro-lyase (reversible)
   H2O [cytoplasm] + trans-Dec-2-enoyl-CoA [cytoplasm] + 0.00136693 prot-A0A8B4BUK0 [unknownCompartment3] => (S)-Hydroxydecanoyl-CoA [cytoplasm]
   Genes: SAMN02745208_01776

1208. (S)-Hydroxydecanoyl-CoA:NAD+ oxidoreductase
   (S)-Hydroxydecanoyl-CoA [cytoplasm] + NAD [cytoplasm] + 0.000194335 prot-A0A8B4BW45 [unknownCompartment3] => 3-Oxodecanoyl-CoA [cytoplasm] + H+ [cytoplasm] + NADH [cytoplasm]
   Genes: SAMN02745208_02428

1209. (S)-Hydroxydecanoyl-CoA:NAD+ oxidoreductase (reversible)
   3-Oxodecanoyl-CoA [cytoplasm] + H+ [cytoplasm] + NADH [cytoplasm] + 0.0173377 prot-A0A8B4BW45 [unknownCompartment3] => (S)-Hydroxydecanoyl-CoA [cytoplasm] + NAD [cytoplasm]
   Genes: SAMN02745208_02428

1210. (S)-Hydroxydecanoyl-CoA:NAD+ oxidoreductase
   (S)-Hydroxydecanoyl-CoA [cytoplasm] + NAD [cytoplasm] + 0.000532723 prot-A0A8B4BV79 [unknownCompartment3] => 3-Oxodecanoyl-CoA [cytoplasm] + H+ [cytoplasm] + NADH [cytoplasm]
   Genes: SAMN02745208_01977

1211. (S)-Hydroxydecanoyl-CoA:NAD+ oxidoreductase (reversible)
   3-Oxodecanoyl-CoA [cytoplasm] + H+ [cytoplasm] + NADH [cytoplasm] + 0.0475272 prot-A0A8B4BV79 [unknownCompartment3] => (S)-Hydroxydecanoyl-CoA [cytoplasm] + NAD [cytoplasm]
   Genes: SAMN02745208_01977

1212. (S)-Hydroxydecanoyl-CoA hydro-lyase
   (S)-Hydroxydecanoyl-CoA [cytoplasm] + 0.00136693 prot-A0A8B4BUK0 [unknownCompartment3] => H2O [cytoplasm] + trans-Dec-2-enoyl-CoA [cytoplasm]
   Genes: SAMN02745208_01776

1213. decanoyl-CoA:electron-transfer flavoprotein 2,3-oxidoreductase (reversible)
   FADH2 [cytoplasm] + trans-Dec-2-enoyl-CoA [cytoplasm] + 0.360839 prot-A0A8B4BSC7 [unknownCompartment3] => Decanoyl-CoA [cytoplasm] + FAD [cytoplasm]
   Genes: SAMN02745208_00950

1214. (S)-3-Hydroxydodecanoyl-CoA hydro-lyase
   (S)-3-Hydroxydodecanoyl-CoA [cytoplasm] + 0.00136693 prot-A0A8B4BUK0 [unknownCompartment3] => 2-trans-Dodecenoyl-CoA [cytoplasm] + H2O [cytoplasm]
   Genes: SAMN02745208_01776

1215. lauroyl-CoA:electron-transfer flavoprotein 2,3-oxidoreductase (reversible)
   2-trans-Dodecenoyl-CoA [cytoplasm] + FADH2 [cytoplasm] + 0.360839 prot-A0A8B4BSC7 [unknownCompartment3] => FAD [cytoplasm] + Lauroyl-CoA [cytoplasm]
   Genes: SAMN02745208_00950

1216. lauroyl-CoA:electron-transfer flavoprotein 2,3-oxidoreductase
   FAD [cytoplasm] + Lauroyl-CoA [cytoplasm] + 0.360839 prot-A0A8B4BSC7 [unknownCompartment3] => 2-trans-Dodecenoyl-CoA [cytoplasm] + FADH2 [cytoplasm]
   Genes: SAMN02745208_00950

1217. (S)-3-Hydroxydodecanoyl-CoA hydro-lyase (reversible)
   2-trans-Dodecenoyl-CoA [cytoplasm] + H2O [cytoplasm] + 0.00136693 prot-A0A8B4BUK0 [unknownCompartment3] => (S)-3-Hydroxydodecanoyl-CoA [cytoplasm]
   Genes: SAMN02745208_01776

1218. acetyl-CoA:enzyme N6-(dihydrolipoyl)lysine S-acetyltransferase
   CoA [cytoplasm] + S-Acetyldihydrolipoamide [cytoplasm] + 5.44954 prot-A0A8B4BQX9 [unknownCompartment3] => Acetyl-CoA [cytoplasm] + Dihydrolipoamide [cytoplasm]
   Genes: SAMN02745208_00427

1219. tartronate semialdehyde reductase
   2-Hydroxy-3-oxopropanoate [cytoplasm] + H+ [cytoplasm] + NADPH [cytoplasm] + 0.0350412 prot-A0A8B4BR10 [unknownCompartment3] => Glycerate [cytoplasm] + NADP [cytoplasm]
   Genes: SAMN02745208_00447

1220. Glycerol:NAD+ oxidoreductase
   Glycerol [cytoplasm] + NAD [cytoplasm] + 3.25926 prot-A0A8B4BSA5 [unknownCompartment3] => Glycerone [cytoplasm] + H+ [cytoplasm] + NADH [cytoplasm]
   Genes: SAMN02745208_00928

1221. ATP:glycerone phosphotransferase
   ATP [cytoplasm] + Glycerone [cytoplasm] + 0.413278 prot-A0A8B4BS87 [unknownCompartment3] + 0.155542 prot-A0A8B4BUF3 [unknownCompartment3] + 0.235753 prot-A0A8B4BV49 [unknownCompartment3] => ADP [cytoplasm] + Glycerone-phosphate [cytoplasm]
   Genes: SAMN02745208_00912 and SAMN02745208_00911 and SAMN02745208_00910

1222. Glycerol:NAD+ oxidoreductase (reversible)
   Glycerone [cytoplasm] + H+ [cytoplasm] + NADH [cytoplasm] + 0.111247 prot-A0A8B4BSA5 [unknownCompartment3] => Glycerol [cytoplasm] + NAD [cytoplasm]
   Genes: SAMN02745208_00928

1223. Glycerol:NAD+ oxidoreductase
   Glycerol [cytoplasm] + NAD [cytoplasm] + 3.25405 prot-A0A8B4BXZ5 [unknownCompartment3] => Glycerone [cytoplasm] + H+ [cytoplasm] + NADH [cytoplasm]
   Genes: SAMN02745208_01865

1224. Glycerol:NAD+ oxidoreductase (reversible)
   Glycerone [cytoplasm] + H+ [cytoplasm] + NADH [cytoplasm] + 0.111069 prot-A0A8B4BXZ5 [unknownCompartment3] => Glycerol [cytoplasm] + NAD [cytoplasm]
   Genes: SAMN02745208_01865

1225. R0233
   2 Phosphatidylglycerol [cytoplasm] + 0.320479 prot-A0A8B4BWT4 [unknownCompartment3] => Cardiolipin [cytoplasm] + Glycerol [cytoplasm]
   Genes: SAMN02745208_02204

1226. 1-(5-Phospho-D-ribosyl)-ATP:pyrophosphate phosphoribosyl-transferase
   ATP [cytoplasm] + PRPP [cytoplasm] + 2.35988 prot-A0A8B4BQK4 [unknownCompartment3] + 4.33169 prot-A0A8B4BTV9 [unknownCompartment3] => PPi [cytoplasm] + Phosphoribosyl-ATP [cytoplasm]
   Genes: SAMN02745208_00642 and SAMN02745208_00643

1227. Phosphoribosyl-ATP pyrophosphohydrolase
   H2O [cytoplasm] + Phosphoribosyl-ATP [cytoplasm] + 2.50442 prot-A0A8B4BRV1 [unknownCompartment3] => PPi [cytoplasm] + Phosphoribosyl-AMP [cytoplasm]
   Genes: SAMN02745208_00636

1228. 1-(5-phospho-D-ribosyl)-AMP 1,6-hydrolase
   H2O [cytoplasm] + Phosphoribosyl-AMP [cytoplasm] + 0.702553 prot-A0A8B4BRV1 [unknownCompartment3] => phosphoribosylformiminoaicar-phosphate [cytoplasm]
   Genes: SAMN02745208_00636

1229. N-(5-Phospho-D-ribosylformimino)-5-amino-1-
   phosphoribosylformiminoaicar-phosphate [cytoplasm] + 0.21776 prot-A0A8B4BS10 [unknownCompartment3] => phosphoribulosylformimino-AICAR-phosphate [cytoplasm]
   Genes: SAMN02745208_00638

1230. N-(5-Phospho-D-ribosylformimino)-5-amino-1- (reversible)
   phosphoribulosylformimino-AICAR-phosphate [cytoplasm] + 0.21776 prot-A0A8B4BS10 [unknownCompartment3] => phosphoribosylformiminoaicar-phosphate [cytoplasm]
   Genes: SAMN02745208_00638

1231. L-ribulose-5-phosphate 4-epimerase (reversible)
   D-Xylulose5-phosphate [cytoplasm] + 0.177686 prot-A0A8B4BVM4 [unknownCompartment3] => L-Ribulose-5-phosphate [cytoplasm]
   Genes: SAMN02745208_02215

1232. L-ribulose-5-phosphate 4-epimerase
   L-Ribulose-5-phosphate [cytoplasm] + 0.177686 prot-A0A8B4BVM4 [unknownCompartment3] => D-Xylulose5-phosphate [cytoplasm]
   Genes: SAMN02745208_02215

1233. cytochrome oxidase bd (menaquinol-8: 2 protons)
   2 H+ [cytoplasm] + Menaquinol-8 [cytoplasm] + 0.5 O2 [cytoplasm] + 1.62828 prot-A0A8B4BXY8 [unknownCompartment3] + 2.26937 prot-A0A8B4BZG1 [unknownCompartment3] => 2 H+OXPHOS [cytoplasm] + H2O [cytoplasm] + Menaquinone-8 [cytoplasm]
   Genes: SAMN02745208_02843 and SAMN02745208_02844

1234. FOF1-type ATP synthase
   ADP [cytoplasm] + 3 H+OXPHOS [cytoplasm] + Phosphate [cytoplasm] + 0.0835312 prot-A0A8B4BV46 [unknownCompartment3] + 0.0628088 prot-A0A8B4BVA7 [unknownCompartment3] + 0.15994 prot-A0A8B4BVB0 [unknownCompartment3] + 0.0220737 prot-A0A8B4BVC0 [unknownCompartment3] + 0.0609274 prot-A0A8B4BVR1 [unknownCompartment3] + 0.0472406 prot-A0A8B4BX55 [unknownCompartment3] + 0.0988328 prot-A0A8B4BXA8 [unknownCompartment3] + 0.170968 prot-A0A8B4BYE7 [unknownCompartment3] => ATP [cytoplasm] + 3 H+ [cytoplasm] + H2O [cytoplasm]
   Genes: SAMN02745208_02011 and SAMN02745208_02010 and SAMN02745208_02009 and SAMN02745208_02008 and SAMN02745208_02007 and SAMN02745208_02006 and SAMN02745208_02005 and SAMN02745208_02004

1235. NADH dehydrogenase (menaquinone-8 & 0 protons)
   3 H+ [cytoplasm] + Menaquinone-8 [cytoplasm] + NADH [cytoplasm] + 0.010557 prot-A0A8B4BXE4 [unknownCompartment3] => Menaquinol-8 [cytoplasm] + NAD [cytoplasm]
   Genes: SAMN02745208_02125

1236. NADH dehydrogenase (menaquinone-8 & 0 protons)
   3 H+ [cytoplasm] + Menaquinone-8 [cytoplasm] + NADH [cytoplasm] + 0.0100513 prot-A0A8B4BXR1 [unknownCompartment3] => Menaquinol-8 [cytoplasm] + NAD [cytoplasm]
   Genes: SAMN02745208_02263

1237. Isocitrate:NADP+ oxidoreductase (decarboxylating) (reversible)
   H+ [cytoplasm] + NADPH [cytoplasm] + Oxalosuccinate [cytoplasm] + 0.050976 prot-A0A8B4BSL7 [unknownCompartment3] => Isocitrate [cytoplasm] + NADP [cytoplasm]
   Genes: SAMN02745208_00143

1238. Isocitrate glyoxylate-lyase
   Isocitrate [cytoplasm] + 0.0163948 prot-A0A8B4BTB2 [unknownCompartment3] => Glyoxylate [cytoplasm] + Succinate [cytoplasm]
   Genes: SAMN02745208_01304

1239. isocitrate hydro-lyase (reversible)
   Isocitrate [cytoplasm] + 25.3338 prot-A0A8B4BRF4 [unknownCompartment3] => H2O [cytoplasm] + cis-Aconitate [cytoplasm]
   Genes: SAMN02745208_00597

1240. isocitrate hydro-lyase
   H2O [cytoplasm] + cis-Aconitate [cytoplasm] + 5.35908 prot-A0A8B4BRF4 [unknownCompartment3] => Isocitrate [cytoplasm]
   Genes: SAMN02745208_00597

1241. aconitase (reversible)
   Isocitrate [cytoplasm] + 25.3338 prot-A0A8B4BRF4 [unknownCompartment3] => Citrate [cytoplasm]
   Genes: SAMN02745208_00597

1242. 3-Isopropylmalate:NAD+ oxidoreductase (reversible)
   2-isopropyl-3-oxosuccinate [cytoplasm] + H+ [cytoplasm] + NADH [cytoplasm] + 0.103346 prot-A0A8B4BTW7 [unknownCompartment3] => 3-Isopropylmalate [cytoplasm] + NAD [cytoplasm]
   Genes: SAMN02745208_00705

1243. 3-isopropylmalate dehydrogenase (decarboxylating);beta-isopropylmalate dehydrogenase
   3-Isopropylmalate [cytoplasm] + NAD [cytoplasm] + 0.394931 prot-A0A8B4BTW7 [unknownCompartment3] => 4MOP [cytoplasm] + CO2 [cytoplasm] + H+ [cytoplasm] + NADH [cytoplasm]
   Genes: SAMN02745208_00705

1244. (2S)-2-isopropylmalate hydro-lyase (2-isopropylmaleate-forming);AT2G43090.1
   3-Isopropylmalate [cytoplasm] + 0.108232 prot-A0A8B4BRP3 [unknownCompartment3] + 0.248703 prot-A0A8B4BUI1 [unknownCompartment3] => 2-Isopropylmalate [cytoplasm]
   Genes: SAMN02745208_00703 and SAMN02745208_00704

1245. a-galactosidase (stachyose)
   H2O [cytoplasm] + Stachyose [cytoplasm] + 0.00301635 prot-A0A8B4BWV9 [unknownCompartment3] => Galactose [cytoplasm] + Melitose [cytoplasm]
   Genes: SAMN02745208_02422